One subsystem of ecModel_batch (SysBioChalmers/EnzymeConstrained_humanModels), a genome-scale metabolic model of Homo sapiens: 79 reactions and 32 genes.

1. (arm)
   H2O + SAH → pmet_HMR_3877  (cytosol)
   Genes: AHCY or AHCYL2 or AHCYL1

2. (No1)
   pmet_HMR_3877 [cytosol] + 4.1671e-08 prot_P23526 [extracellular] → adenosine [cytosol] + homocysteine [cytosol]
   Genes: AHCY

3. (No1)
   homocysteine [cytosol] + serine [cytosol] + 8.1699e-06 prot_P35520 [extracellular] → H2O [cytosol] + L-cystathionine [cytosol]
   Genes: CBS

4. (No1)
   H2O [cytosol] + L-cystathionine [cytosol] + 3.7037e-05 prot_P32929 [extracellular] → 2-oxobutyrate [cytosol] + cysteine [cytosol] + H+ [cytosol] + NH3 [cytosol]
   Genes: CTH

5. (arm)
   AKG + cysteine → pmet_HMR_3912  (cytosol)
   Genes: GOT1 or GOT2

6. (No1)
   8.6266e-07 prot_P17174 [extracellular] + pmet_HMR_3912 [cytosol] → glutamate [cytosol] + mercaptopyruvate [cytosol]
   Genes: GOT1

7. (arm)
   3-sulfopyruvate + glutamate → pmet_HMR_8066  (cytosol)
   Genes: GOT1 or GOT2

8. (No1)
   8.6266e-07 prot_P17174 [extracellular] + pmet_HMR_8066 [cytosol] → AKG [cytosol] + L-cysteate [cytosol]
   Genes: GOT1

9. (reversible) (arm)
   AKG + L-cysteate → pmet_HMR_8066_REV  (cytosol)
   Genes: GOT1 or GOT2

10. (reversible) (No1)
   8.6266e-07 prot_P17174 [extracellular] + pmet_HMR_8066_REV [cytosol] → 3-sulfopyruvate [cytosol] + glutamate [cytosol]
   Genes: GOT1

11. (reversible) (No1)
   3-sulfopyruvate [cytosol] + H+ [cytosol] + NADH [cytosol] + 3.5251e-08 prot_P40925 [extracellular] → (S)-3-sulfolactate [cytosol] + NAD+ [cytosol]
   Genes: MDH1

12. (No1)
   (S)-3-sulfolactate [cytosol] + NAD+ [cytosol] + 1.8519e-06 prot_P40925 [extracellular] → 3-sulfopyruvate [cytosol] + H+ [cytosol] + NADH [cytosol]
   Genes: MDH1

13. (reversible) (arm)
   glutamate + mercaptopyruvate → pmet_HMR_3912_REV  (cytosol)
   Genes: GOT1 or GOT2

14. (reversible) (No1)
   8.6266e-07 prot_P17174 [extracellular] + pmet_HMR_3912_REV [cytosol] → AKG [cytosol] + cysteine [cytosol]
   Genes: GOT1

15. (No1)
   cysteine [cytosol] + H2O [cytosol] + 3.7037e-05 prot_P32929 [extracellular] → 2 H+ [cytosol] + H2S [cytosol] + NH3 [cytosol] + pyruvate [cytosol]
   Genes: CTH

16. (No1)
   H+ [cytosol] + H2S [cytosol] + serine [cytosol] + 7.1225e-06 prot_P35520 [extracellular] → cysteine [cytosol] + H2O [cytosol]
   Genes: CBS

17. L-Cysteine L-Homocysteine-Lyase (Deaminating) (No1)
   cysteine [cytosol] + H2O [cytosol] + 3.7037e-05 prot_P32929 [extracellular] → H+ [cytosol] + H2S [cytosol] + NH4+ [cytosol] + pyruvate [cytosol]
   Genes: CTH

18. L-Cysteine L-Homocysteine-Lyase (Deaminating) (reversible) (No1)
   H+ [cytosol] + H2S [cytosol] + NH4+ [cytosol] + pyruvate [cytosol] + 3.7037e-05 prot_P32929 [extracellular] → cysteine [cytosol] + H2O [cytosol]
   Genes: CTH

19. (reversible) (arm)
   2 cysteine + NADP+ → pmet_HMR_3995_REV  (cytosol)
   Genes: TXNRD2 or TXNRD3 or TXNRD1

20. (reversible) (No1)
   5.9647e-06 prot_Q9NNW7 [extracellular] + pmet_HMR_3995_REV [cytosol] → cystine [cytosol] + H+ [cytosol] + NADPH [cytosol]
   Genes: TXNRD2

21. (arm)
   cystine + H+ + NADPH → pmet_HMR_3995  (cytosol)
   Genes: TXNRD2 or TXNRD3 or TXNRD1

22. (No1)
   8.3417e-06 prot_Q9NNW7 [extracellular] + pmet_HMR_3995 [cytosol] → 2 cysteine [cytosol] + NADP+ [cytosol]
   Genes: TXNRD2

23. (No2)
   8.3417e-06 prot_Q86VQ6 [extracellular] + pmet_HMR_3995 [cytosol] → 2 cysteine [cytosol] + NADP+ [cytosol]
   Genes: TXNRD3

24. (No3)
   8.3417e-06 prot_Q16881 [extracellular] + pmet_HMR_3995 [cytosol] → 2 cysteine [cytosol] + NADP+ [cytosol]
   Genes: TXNRD1

25. (reversible) (No2)
   5.9647e-06 prot_Q86VQ6 [extracellular] + pmet_HMR_3995_REV [cytosol] → cystine [cytosol] + H+ [cytosol] + NADPH [cytosol]
   Genes: TXNRD3

26. (reversible) (No3)
   5.9647e-06 prot_Q16881 [extracellular] + pmet_HMR_3995_REV [cytosol] → cystine [cytosol] + H+ [cytosol] + NADPH [cytosol]
   Genes: TXNRD1

27. (reversible) (No2)
   1.1871e-06 prot_P00505 [extracellular] + pmet_HMR_3912_REV [cytosol] → AKG [cytosol] + cysteine [cytosol]
   Genes: GOT2

28. (reversible) (No2)
   6.3131e-07 prot_P00505 [extracellular] + pmet_HMR_8066_REV [cytosol] → 3-sulfopyruvate [cytosol] + glutamate [cytosol]
   Genes: GOT2

29. (No2)
   6.3131e-07 prot_P00505 [extracellular] + pmet_HMR_8066 [cytosol] → AKG [cytosol] + L-cysteate [cytosol]
   Genes: GOT2

30. (arm)
   H+ + mercaptopyruvate + sulfite → pmet_HMR_3928  (cytosol)
   Genes: MPST or TST

31. (No1)
   pmet_HMR_3928 [cytosol] + 1.213e-06 prot_P25325 [extracellular] → H2S2O3 [cytosol] + pyruvate [cytosol]
   Genes: MPST

32. (No2)
   pmet_HMR_3928 [cytosol] + 5.171e-05 prot_Q16762 [extracellular] → H2S2O3 [cytosol] + pyruvate [cytosol]
   Genes: TST

33. (arm)
   mercaptopyruvate + sulfite → pmet_HMR_6515  (cytosol)
   Genes: MPST or TST

34. (No1)
   1.213e-06 prot_P25325 [extracellular] + pmet_HMR_6515 [cytosol] → pyruvate [cytosol] + thiosulfate [cytosol]
   Genes: MPST

35. (No2)
   5.171e-05 prot_Q16762 [extracellular] + pmet_HMR_6515 [cytosol] → pyruvate [cytosol] + thiosulfate [cytosol]
   Genes: TST

36. (arm)
   hydrogen-cyanide + mercaptopyruvate → pmet_HMR_6518  (cytosol)
   Genes: MPST or TST

37. (No1)
   1.213e-06 prot_P25325 [extracellular] + pmet_HMR_6518 [cytosol] → H+ [cytosol] + pyruvate [cytosol] + thiocyanate [cytosol]
   Genes: MPST

38. (No2)
   5.171e-05 prot_Q16762 [extracellular] + pmet_HMR_6518 [cytosol] → H+ [cytosol] + pyruvate [cytosol] + thiocyanate [cytosol]
   Genes: TST

39. (reversible) (arm)
   H+ + mercaptopyruvate + NADH → pmet_HMR_6519_REV  (cytosol)
   Genes: LDHB or UEVLD or LDHC

40. (reversible) (No1)
   1.0415e-06 prot_P07195 [extracellular] + pmet_HMR_6519_REV [cytosol] → 3-mercaptolactate [cytosol] + NAD+ [cytosol]
   Genes: LDHB

41. (arm)
   3-mercaptolactate + NAD+ → pmet_HMR_6519  (cytosol)
   Genes: LDHB or UEVLD or LDHC

42. (No1)
   4.6296e-06 prot_P07195 [extracellular] + pmet_HMR_6519 [cytosol] → H+ [cytosol] + mercaptopyruvate [cytosol] + NADH [cytosol]
   Genes: LDHB

43. (No2)
   4.6296e-06 prot_Q8IX04 [extracellular] + pmet_HMR_6519 [cytosol] → H+ [cytosol] + mercaptopyruvate [cytosol] + NADH [cytosol]
   Genes: UEVLD

44. (No3)
   4.6296e-06 prot_P07864 [extracellular] + pmet_HMR_6519 [cytosol] → H+ [cytosol] + mercaptopyruvate [cytosol] + NADH [cytosol]
   Genes: LDHC

45. (reversible) (No2)
   1.0415e-06 prot_Q8IX04 [extracellular] + pmet_HMR_6519_REV [cytosol] → 3-mercaptolactate [cytosol] + NAD+ [cytosol]
   Genes: UEVLD

46. (reversible) (No3)
   1.0415e-06 prot_P07864 [extracellular] + pmet_HMR_6519_REV [cytosol] → 3-mercaptolactate [cytosol] + NAD+ [cytosol]
   Genes: LDHC

47. (No2)
   6.3131e-07 prot_P00505 [extracellular] + pmet_HMR_3912 [cytosol] → glutamate [cytosol] + mercaptopyruvate [cytosol]
   Genes: GOT2

48. (No1)
   5-methyl-THF [cytosol] + homocysteine [cytosol] + 4.1173e-05 prot_Q99707 [extracellular] → H+ [cytosol] + methionine [cytosol] + THF [cytosol]
   Genes: MTR

49. (arm)
   ATP + H2O + methionine → pmet_HMR_3875  (cytosol)
   Genes: MAT2B or MAT2A

50. (No1)
   pmet_HMR_3875 [cytosol] + 3.1458 prot_Q9NZL9 [extracellular] → Pi [cytosol] + PPi [cytosol] + SAM [cytosol]
   Genes: MAT2B

51. (No2)
   pmet_HMR_3875 [cytosol] + 3.1458 prot_P31153 [extracellular] → Pi [cytosol] + PPi [cytosol] + SAM [cytosol]
   Genes: MAT2A

52. (reversible) (No1)
   acetate [cytosol] + methionine [cytosol] + 1.5694e-06 prot_Q03154 [extracellular] → H2O [cytosol] + N-acetylmethionine [cytosol]
   Genes: ACY1

53. (No1)
   H2O [cytosol] + N-acetylmethionine [cytosol] + 0.00012077 prot_Q03154 [extracellular] → acetate [cytosol] + methionine [cytosol]
   Genes: ACY1

54. (reversible) (No1)
   H+ [cytosol] + homocysteine [cytosol] + 5.8137e-08 prot_Q15165 [extracellular] → H2O [cytosol] + homocysteine-thiolactone [cytosol]
   Genes: PON2

55. (No1)
   H2O [cytosol] + homocysteine-thiolactone [cytosol] + 5.8137e-08 prot_Q15165 [extracellular] → H+ [cytosol] + homocysteine [cytosol]
   Genes: PON2

56. (No2)
   pmet_HMR_3877 [cytosol] + 4.1671e-08 prot_Q96HN2 [extracellular] → adenosine [cytosol] + homocysteine [cytosol]
   Genes: AHCYL2

57. (No3)
   pmet_HMR_3877 [cytosol] + 4.1671e-08 prot_O43865 [extracellular] → adenosine [cytosol] + homocysteine [cytosol]
   Genes: AHCYL1

58. (No1)
   PAPS [cytosol] + thioredoxin [cytosol] + 0.0022401 prot_P0DMM9 [extracellular] → oxidized thioredoxin [cytosol] + PAP [cytosol] + sulfite [cytosol]
   Genes: SULT1A3

59. (No1)
   methylthioribose-1p [cytosol] + 8.3417e-08 prot_Q9BV20 [extracellular] → S-methyl-5-thio-D-ribulose-1-phosphate [cytosol]
   Genes: MRI1

60. (No1)
   S-methyl-5-thio-D-ribulose-1-phosphate [cytosol] + 1.6835e-05 prot_Q96GX9 [extracellular] → 2,3-diketo-5-methylthiopentyl-1-phosphate [cytosol] + H2O [cytosol]
   Genes: APIP

61. (No1)
   2,3-diketo-5-methylthiopentyl-1-phosphate [cytosol] + H2O [cytosol] + 2.8044e-05 prot_Q9UHY7 [extracellular] → 1,2-dihydroxy-5-(methylthio)pent-1-en-3-one [cytosol] + Pi [cytosol]
   Genes: ENOPH1

62. (No1)
   1,2-dihydroxy-5-(methylthio)pent-1-en-3-one [cytosol] + O2 [cytosol] + 2.354e-05 prot_Q9BV57 [extracellular] → 3-(methylthio)propionic acid [cytosol] + CO [cytosol] + formate [cytosol] + 2 H+ [cytosol]
   Genes: ADI1

63. (No1)
   1,2-dihydroxy-5-(methylthio)pent-1-en-3-one [cytosol] + O2 [cytosol] + 2.354e-05 prot_Q9BV57 [extracellular] → 4-methylthio-2-oxobutanoic acid [cytosol] + formate [cytosol] + 2 H+ [cytosol]
   Genes: ADI1

64. (No1)
   dehydroalanine [cytosol] + NADPH [cytosol] + PAPS [cytosol] + 0.0022401 prot_P0DMM9 [extracellular] → L-cysteate [cytosol] + NADP+ [cytosol] + PAP [cytosol]
   Genes: SULT1A3

65. (arm)
   DNA + SAM → pmet_HMR_8641  (nucleus)
   Genes: (DNMT3B and DNMT1) or TRDMT1 or DNMT3A

66. (No1)
   pmet_HMR_8641 [nucleus] + 0.021368 prot_P26358 [extracellular] + 0.021368 prot_Q9UBC3 [extracellular] → DNA-5-methylcytosine [nucleus] + H+ [nucleus] + SAH [nucleus]
   Genes: DNMT3B and DNMT1

67. (No2)
   pmet_HMR_8641 [nucleus] + 0.021368 prot_O14717 [extracellular] → DNA-5-methylcytosine [nucleus] + H+ [nucleus] + SAH [nucleus]
   Genes: TRDMT1

68. (No3)
   pmet_HMR_8641 [nucleus] + 0.021368 prot_Q9Y6K1 [extracellular] → DNA-5-methylcytosine [nucleus] + H+ [nucleus] + SAH [nucleus]
   Genes: DNMT3A

69. (No1)
   H2O [mitochondria] + O2 [mitochondria] + sulfite [mitochondria] + 9.8853e-06 prot_P51687 [extracellular] → H2O2 [mitochondria] + sulfate [mitochondria]
   Genes: SUOX

70. (arm)
   hydrogen-cyanide + thiosulfate → pmet_HMR_6520  (mitochondria)
   Genes: MPST or TST

71. (No1)
   2.4582e-05 prot_P25325 [extracellular] + pmet_HMR_6520 [mitochondria] → H+ [mitochondria] + sulfite [mitochondria] + thiocyanate [mitochondria]
   Genes: MPST

72. (reversible) (arm)
   H+ + sulfite + thiocyanate → pmet_HMR_6520_REV  (mitochondria)
   Genes: MPST or TST

73. (reversible) (No1)
   1.213e-06 prot_P25325 [extracellular] + pmet_HMR_6520_REV [mitochondria] → hydrogen-cyanide [mitochondria] + thiosulfate [mitochondria]
   Genes: MPST

74. (reversible) (No2)
   5.171e-05 prot_Q16762 [extracellular] + pmet_HMR_6520_REV [mitochondria] → hydrogen-cyanide [mitochondria] + thiosulfate [mitochondria]
   Genes: TST

75. (No2)
   2.5961e-05 prot_Q16762 [extracellular] + pmet_HMR_6520 [mitochondria] → H+ [mitochondria] + sulfite [mitochondria] + thiocyanate [mitochondria]
   Genes: TST

76. (No1)
   3-sulfopyruvate [mitochondria] + glutamate [mitochondria] + 6.3131e-07 prot_P00505 [extracellular] → AKG [mitochondria] + L-cysteate [mitochondria]
   Genes: GOT2

77. (reversible) (No1)
   AKG [mitochondria] + L-cysteate [mitochondria] + 6.3131e-07 prot_P00505 [extracellular] → 3-sulfopyruvate [mitochondria] + glutamate [mitochondria]
   Genes: GOT2

78. (reversible) (No1)
   3-sulfopyruvate [mitochondria] + H+ [mitochondria] + NADH [mitochondria] + 3.5251e-08 prot_P40926 [extracellular] → (S)-3-sulfolactate [mitochondria] + NAD+ [mitochondria]
   Genes: MDH2

79. (No1)
   (S)-3-sulfolactate [mitochondria] + NAD+ [mitochondria] + 1.8519e-06 prot_P40926 [extracellular] → 3-sulfopyruvate [mitochondria] + H+ [mitochondria] + NADH [mitochondria]
   Genes: MDH2

Subsystem: Cysteine and methionine metabolism